2-Oxocarboxylic acid metabolism - Thioalkalivibrio sp. K90mix
KEGG pathway tkm01210
Organism: Thioalkalivibrio sp. K90mix (Prokaryotes > Bacteria > other Gammaproteobacteria > Thioalkalivibrio)
Genes are placed on KEGG's reference pathway by orthology. The organism may not use every step.
Class: Pathway map

2-Oxocarboxylic acids, also called 2-oxo acids and alpha-keto acids, are the most elementary set of metabolites that includes pyruvate (2-oxopropanoate), 2-oxobutanoate, oxaloacetate (2-oxosuccinate) and 2-oxoglutarate. This diagram illustrates the architecture of chain extension and modification reaction modules for 2-oxocarboxylic acids. The chain extension module RM001 is a tricarboxylic pathway where acetyl-CoA derived carbon is used to extend the chain length by one. The chain modification modules RM002 (including RM032) and RM033, together with a reductive amination step (RC00006 or RC00036), generate basic and branched-chain amino acids, respectively. The modification module RM030 is used in the biosynthesis of glucosinolates, a class of plant secondary metabolites, for conversion to oxime followed by addition of thio-glucose moiety. Furthermore, the chain extension from 2-oxoadipate to 2-oxosuberate is followed by coenzyme B biosynthesis in methonogenic archaea.

[Valine/isoleucine biosynthesis, pyruvate => valine / 2-oxobutanoate => isoleucine (module M00019, complete in this genome)]
Step 1: Pyruvate => (S)-2-Acetolactate. (S)-2-Acetolactate + CO2 <=> 2 Pyruvate (R00226, EC 2.2.1.6). Catalysed by acetolactate synthase I/II/III large subunit: TK90_0036, TK90_1782; acetolactate synthase I/III small subunit: TK90_1781.
Step 2: (S)-2-Acetolactate <=> 3-Hydroxy-3-methyl-2-oxobutanoic acid (R05071, EC 1.1.1.86). Catalysed by ketol-acid reductoisomerase: TK90_1780.
Step 3: 3-Hydroxy-3-methyl-2-oxobutanoic acid => (R)-2,3-Dihydroxy-3-methylbutanoate. (R)-2,3-Dihydroxy-3-methylbutanoate + NADP+ <=> 3-Hydroxy-3-methyl-2-oxobutanoic acid + NADPH + H+ (R04440, EC 1.1.1.86). Catalysed by ketol-acid reductoisomerase: TK90_1780.
  Alternative to steps 2-3: (S)-2-Acetolactate => (R)-2,3-Dihydroxy-3-methylbutanoate. (R)-2,3-Dihydroxy-3-methylbutanoate + NADP+ <=> (S)-2-Acetolactate + NADPH + H+ (R04439, EC 1.1.1.86). Catalysed by ketol-acid reductoisomerase: TK90_1780.
Step 4: (R)-2,3-Dihydroxy-3-methylbutanoate => 3-Methyl-2-oxobutanoic acid. (R)-2,3-Dihydroxy-3-methylbutanoate <=> 3-Methyl-2-oxobutanoic acid + H2O (R04441, EC 4.2.1.9). Catalysed by dihydroxy-acid dehydratase: TK90_1221, TK90_2292.
Step 5: 3-Methyl-2-oxobutanoic acid <=> L-Valine. L-Valine + 2-Oxoglutarate <=> 3-Methyl-2-oxobutanoic acid + L-Glutamate (R01214, EC 2.6.1.42). Catalysed by branched-chain amino acid aminotransferase: TK90_0301.
Step 6: New starting compound: 2-Oxobutanoate => (S)-2-Aceto-2-hydroxybutanoate. Pyruvate + 2-Oxobutanoate <=> (S)-2-Aceto-2-hydroxybutanoate + CO2 (R08648, EC 2.2.1.6). Catalysed by acetolactate synthase I/II/III large subunit: TK90_0036, TK90_1782; acetolactate synthase I/III small subunit: TK90_1781.
Step 7: (S)-2-Aceto-2-hydroxybutanoate <=> (R)-3-Hydroxy-3-methyl-2-oxopentanoate (R05069, EC 1.1.1.86). Catalysed by ketol-acid reductoisomerase: TK90_1780.
Step 8: (R)-3-Hydroxy-3-methyl-2-oxopentanoate => (R)-2,3-Dihydroxy-3-methylpentanoate. (R)-2,3-Dihydroxy-3-methylpentanoate + NADP+ <=> (R)-3-Hydroxy-3-methyl-2-oxopentanoate + NADPH + H+ (R05068, EC 1.1.1.86). Catalysed by ketol-acid reductoisomerase: TK90_1780.
Step 9: (R)-2,3-Dihydroxy-3-methylpentanoate => (S)-3-Methyl-2-oxopentanoic acid. (R)-2,3-Dihydroxy-3-methylpentanoate <=> (S)-3-Methyl-2-oxopentanoic acid + H2O (R05070, EC 4.2.1.9). Catalysed by dihydroxy-acid dehydratase: TK90_1221, TK90_2292.
Step 10: (S)-3-Methyl-2-oxopentanoic acid <=> L-Isoleucine. L-Isoleucine + 2-Oxoglutarate <=> (S)-3-Methyl-2-oxopentanoic acid + L-Glutamate (R02199, EC 2.6.1.42). Catalysed by branched-chain amino acid aminotransferase: TK90_0301.

[Citrate cycle, first carbon oxidation, oxaloacetate => 2-oxoglutarate (module M00010, complete in this genome)]
Step 1: Oxaloacetate + Acetyl-CoA => Citrate. Citrate + CoA <=> Acetyl-CoA + H2O + Oxaloacetate (R00351, EC 2.3.3.1). Catalysed by citrate synthase: TK90_0995.
Step 2: Citrate => Isocitrate. Citrate <=> cis-Aconitate + H2O (R01325, EC 4.2.1.3). Catalysed by aconitate hydratase: TK90_1268. Then: Isocitrate <=> cis-Aconitate + H2O (R01900, EC 4.2.1.3). Catalysed by aconitate hydratase: TK90_1268. Alternatively: Citrate <=> Isocitrate (R01324, EC 4.2.1.3). Catalysed by aconitate hydratase: TK90_1268.
Step 3: Isocitrate => 2-Oxoglutarate. Isocitrate + NADP+ <=> Oxalosuccinate + NADPH + H+ (R01899, EC 1.1.1.42). Catalysed by isocitrate dehydrogenase: TK90_1264. Then: Oxalosuccinate <=> 2-Oxoglutarate + CO2 (R00268, EC 1.1.1.42). Catalysed by isocitrate dehydrogenase: TK90_1264. Alternatively: Isocitrate + NADP+ <=> 2-Oxoglutarate + CO2 + NADPH + H+ (R00267, EC 1.1.1.42). Catalysed by isocitrate dehydrogenase: TK90_1264.

[Ornithine biosynthesis, glutamate => ornithine (module M00028, complete in this genome)]
Step 1: L-Glutamate => N-Acetyl-L-glutamate. Acetyl-CoA + L-Glutamate <=> CoA + N-Acetyl-L-glutamate (R00259, EC 2.3.1.1). Catalysed by glutamate N-acetyltransferase / amino-acid N-acetyltransferase: TK90_2190; amino-acid N-acetyltransferase: TK90_2295.
Step 2: N-Acetyl-L-glutamate => N-Acetyl-L-glutamate 5-phosphate. ATP + N-Acetyl-L-glutamate <=> ADP + N-Acetyl-L-glutamate 5-phosphate (R02649, EC 2.7.2.8). Catalysed by acetylglutamate kinase: TK90_0185.
Step 3: N-Acetyl-L-glutamate 5-phosphate => N-Acetyl-L-glutamate 5-semialdehyde. N-Acetyl-L-glutamate 5-semialdehyde + Orthophosphate + NADP+ <=> N-Acetyl-L-glutamate 5-phosphate + NADPH + H+ (R03443, EC 1.2.1.38). Catalysed by N-acetyl-gamma-glutamyl-phosphate reductase: TK90_0400.
Step 4: N-Acetyl-L-glutamate 5-semialdehyde => N-Acetylornithine. N-Acetylornithine + 2-Oxoglutarate <=> N-Acetyl-L-glutamate 5-semialdehyde + L-Glutamate (R02283, EC 2.6.1.11). Catalysed by acetylornithine/N-succinyldiaminopimelate aminotransferase: TK90_0946.
Step 5: N-Acetylornithine => L-Ornithine. N-Acetylornithine + L-Glutamate <=> L-Ornithine + N-Acetyl-L-glutamate (R02282, EC 2.3.1.35). Catalysed by glutamate N-acetyltransferase / amino-acid N-acetyltransferase: TK90_2190.

[Leucine biosynthesis, 2-oxoisovalerate => 2-oxoisocaproate (module M00432, complete in this genome)]
Step 1: 3-Methyl-2-oxobutanoic acid + Acetyl-CoA => alpha-Isopropylmalate. alpha-Isopropylmalate + CoA <=> Acetyl-CoA + 3-Methyl-2-oxobutanoic acid + H2O (R01213, EC 2.3.3.13). Catalysed by 2-isopropylmalate synthase: TK90_1708.
Step 2: alpha-Isopropylmalate => (2R,3S)-3-Isopropylmalate. alpha-Isopropylmalate <=> 2-Isopropylmaleate + H2O (R03968, EC 4.2.1.33). Catalysed by 3-isopropylmalate/(R)-2-methylmalate dehydratase large subunit: TK90_1343; 3-isopropylmalate/(R)-2-methylmalate dehydratase small subunit: TK90_1342. Then: (2R,3S)-3-Isopropylmalate <=> 2-Isopropylmaleate + H2O (R04001, EC 4.2.1.33). Catalysed by 3-isopropylmalate/(R)-2-methylmalate dehydratase large subunit: TK90_1343; 3-isopropylmalate/(R)-2-methylmalate dehydratase small subunit: TK90_1342.
Step 3: (2R,3S)-3-Isopropylmalate => 4-Methyl-2-oxopentanoate. (2R,3S)-3-Isopropylmalate + NAD+ <=> (2S)-2-Isopropyl-3-oxosuccinate + NADH + H+ (R04426, EC 1.1.1.85). Catalysed by 3-isopropylmalate dehydrogenase: TK90_1341. Then: 4-Methyl-2-oxopentanoate + CO2 <=> (2S)-2-Isopropyl-3-oxosuccinate (R01652). Non-enzymatic.

[Isoleucine biosynthesis, pyruvate => 2-oxobutanoate (module M00535, partly present)]
Step 1: Pyruvate => (R)-2-Methylmalate. Reaction R07399. No gene is listed for this step.
Step 2: (R)-2-Methylmalate => 2-Methylmaleate. (R)-2-Methylmalate <=> 2-Methylmaleate + H2O (R03896, EC 4.2.1.35). Catalysed by 3-isopropylmalate/(R)-2-methylmalate dehydratase large subunit: TK90_1343; 3-isopropylmalate/(R)-2-methylmalate dehydratase small subunit: TK90_1342.
Step 3: 2-Methylmaleate => D-erythro-3-Methylmalate. 2-Methylmaleate + H2O <=> D-erythro-3-Methylmalate (R03898, EC 4.2.1.35). Catalysed by 3-isopropylmalate/(R)-2-methylmalate dehydratase large subunit: TK90_1343; 3-isopropylmalate/(R)-2-methylmalate dehydratase small subunit: TK90_1342.
Step 4: D-erythro-3-Methylmalate => 2-Oxobutanoate. 2-Oxobutanoate + CO2 + NADH + H+ <=> D-erythro-3-Methylmalate + NAD+ (R00994, EC 1.1.1.85). Catalysed by 3-isopropylmalate dehydrogenase: TK90_1341.

[Further reactions]
  L-Aspartate => 4-Phospho-L-aspartate. ATP + L-Aspartate <=> ADP + 4-Phospho-L-aspartate (R00480, EC 2.7.2.4). Catalysed by aspartate kinase: TK90_1613.
  4-Phospho-L-aspartate => L-Aspartate 4-semialdehyde. L-Aspartate 4-semialdehyde + Orthophosphate + NADP+ <=> 4-Phospho-L-aspartate + NADPH + H+ (R02291, EC 1.2.1.11). Catalysed by aspartate-semialdehyde dehydrogenase: TK90_1340.
  Links 2-Oxoglutarate + L-Phenylalanine and L-Glutamate + Phenylpyruvate. L-Phenylalanine + 2-Oxoglutarate <=> Phenylpyruvate + L-Glutamate (R00694, EC 2.6.1.1). Catalysed by aspartate aminotransferase: TK90_1241.
  Links 2-Oxoglutarate + L-Tyrosine and L-Glutamate + 3-(4-Hydroxyphenyl)pyruvate. L-Tyrosine + 2-Oxoglutarate <=> 3-(4-Hydroxyphenyl)pyruvate + L-Glutamate (R00734, EC 2.6.1.1). Catalysed by aspartate aminotransferase: TK90_1241.
  2-Oxoglutarate => Succinyl-CoA. 2-Oxoglutarate + CoA + NAD+ <=> Succinyl-CoA + CO2 + NADH + H+ (R08549, EC 1.2.1.105). Catalysed by 2-oxoglutarate dehydrogenase E1 component: TK90_0097; dihydrolipoyl dehydrogenase: TK90_0353, TK90_0550; 2-oxoglutarate dehydrogenase E2 component (dihydrolipoamide succinyltransferase): TK90_0098.
  2-Oxoadipate => Glutaryl-CoA. 2-Oxoadipate + CoA + NAD+ <=> Glutaryl-CoA + CO2 + NADH + H+ (R01933, EC 1.2.1.-). Catalysed by dihydrolipoyl dehydrogenase: TK90_0353, TK90_0550; 2-oxoglutarate dehydrogenase E2 component (dihydrolipoamide succinyltransferase): TK90_0098.
  Pyruvate => Acetyl-CoA. Pyruvate + CoA + NAD+ <=> Acetyl-CoA + CO2 + NADH + H+ (R00209, EC 1.2.1.104). Catalysed by pyruvate dehydrogenase E1 component: TK90_0351; dihydrolipoyl dehydrogenase: TK90_0353, TK90_0550; pyruvate dehydrogenase E2 component (dihydrolipoyllysine-residue acetyltransferase): TK90_0352.
  (S)-2-Acetolactate => (R)-Acetoin. (S)-2-Acetolactate <=> (R)-Acetoin + CO2 (R02948, EC 4.1.1.5). Catalysed by acetolactate decarboxylase: TK90_2325.
  3-Methyl-2-oxobutanoic acid => 2-Methylpropanoyl-CoA. 3-Methyl-2-oxobutanoic acid + CoA + NAD+ <=> 2-Methylpropanoyl-CoA + CO2 + NADH + H+ (R01210, EC 1.2.1.25). Catalysed by dihydrolipoyl dehydrogenase: TK90_0353, TK90_0550.
  2-Oxobutanoate <=> (S)-2-Aminobutanoate. (S)-2-Aminobutanoate + 2-Oxoglutarate <=> 2-Oxobutanoate + L-Glutamate (R10991, EC 2.6.1.42). Catalysed by branched-chain amino acid aminotransferase: TK90_0301.
  (S)-3-Methyl-2-oxopentanoic acid => (S)-2-Methylbutanoyl-CoA. (S)-3-Methyl-2-oxopentanoic acid + CoA + NAD+ <=> (S)-2-Methylbutanoyl-CoA + CO2 + NADH + H+ (R03171, EC 1.2.1.25). Catalysed by dihydrolipoyl dehydrogenase: TK90_0353, TK90_0550.
  Oxaloacetate <=> L-Aspartate. L-Aspartate + 2-Oxoglutarate <=> Oxaloacetate + L-Glutamate (R00355, EC 2.6.1.1). Catalysed by aspartate aminotransferase: TK90_1241.
  alpha-Isopropylmalate => (2R,3S)-3-Isopropylmalate. (2R,3S)-3-Isopropylmalate <=> alpha-Isopropylmalate (R10170, EC 4.2.1.33). Catalysed by 3-isopropylmalate/(R)-2-methylmalate dehydratase large subunit: TK90_1343; 3-isopropylmalate/(R)-2-methylmalate dehydratase small subunit: TK90_1342.
  (2R,3S)-3-Isopropylmalate => 4-Methyl-2-oxopentanoate. (2R,3S)-3-Isopropylmalate + NAD+ <=> 4-Methyl-2-oxopentanoate + CO2 + NADH + H+ (R10052, EC 1.1.1.85). Catalysed by 3-isopropylmalate dehydrogenase: TK90_1341.
  4-Methyl-2-oxopentanoate <=> L-Leucine. L-Leucine + 2-Oxoglutarate <=> 4-Methyl-2-oxopentanoate + L-Glutamate (R01090, EC 2.6.1.42). Catalysed by branched-chain amino acid aminotransferase: TK90_0301.
  4-Methyl-2-oxopentanoate => 3-Methylbutanoyl-CoA. 4-Methyl-2-oxopentanoate + CoA + NAD+ <=> 3-Methylbutanoyl-CoA + CO2 + NADH + H+ (R01651, EC 1.2.1.25). Catalysed by dihydrolipoyl dehydrogenase: TK90_0353, TK90_0550.
  L-Alanine <=> Pyruvate. L-Alanine + Glyoxylate <=> Pyruvate + Glycine (R00369, EC 2.6.1.44). Catalysed by alanine-glyoxylate transaminase / serine-glyoxylate transaminase / serine-pyruvate transaminase: TK90_1895.
  2-(2'-Methylthio)ethylmalic acid <=> 3-(2'-Methylthio)ethylmalic acid (R08620, EC 4.2.1.170). Catalysed by 3-isopropylmalate/(R)-2-methylmalate dehydratase large subunit: TK90_1343.
  Links 2-Oxo-5-methylthiopentanoic acid and Homomethionine. 2-Oxo-5-methylthiopentanoic acid + L-Amino acid <=> Homomethionine + 2-Oxo acid (R08622, EC 2.6.1.-). Catalysed by branched-chain amino acid aminotransferase: TK90_0301.
  2-(3'-Methylthio)propylmalic acid <=> 3-(3'-Methylthio)propylmalic acid (R08624, EC 4.2.1.170). Catalysed by 3-isopropylmalate/(R)-2-methylmalate dehydratase large subunit: TK90_1343.
  Links 2-Oxo-6-methylthiohexanoic acid and Dihomomethionine. 2-Oxo-6-methylthiohexanoic acid + L-Amino acid <=> Dihomomethionine + 2-Oxo acid (R08626, EC 2.6.1.-). Catalysed by branched-chain amino acid aminotransferase: TK90_0301.
  2-(4'-Methylthio)butylmalic acid <=> 3-(4'-Methylthio)butylmalic acid (R08628, EC 4.2.1.170). Catalysed by 3-isopropylmalate/(R)-2-methylmalate dehydratase large subunit: TK90_1343.
  2-(5'-Methylthio)pentylmalic acid <=> 3-(5'-Methylthio)pentylmalic acid (R08634, EC 4.2.1.170). Catalysed by 3-isopropylmalate/(R)-2-methylmalate dehydratase large subunit: TK90_1343.
  2-(6'-Methylthio)hexylmalic acid <=> 3-(6'-Methylthio)hexylmalic acid (R08641, EC 4.2.1.170). Catalysed by 3-isopropylmalate/(R)-2-methylmalate dehydratase large subunit: TK90_1343.
  2-(7'-Methylthio)heptylmalic acid <=> 3-(7'-Methylthio)heptylmalic acid (R08645, EC 4.2.1.170). Catalysed by 3-isopropylmalate/(R)-2-methylmalate dehydratase large subunit: TK90_1343.

[Modules complete in this genome]
  Valine/isoleucine biosynthesis, pyruvate => valine / 2-oxobutanoate => isoleucine (M00019)
  Ornithine biosynthesis, glutamate => ornithine (M00028)
  Citrate cycle, first carbon oxidation, oxaloacetate => 2-oxoglutarate (M00010)
  Citrate cycle, second carbon oxidation, 2-oxoglutarate => oxaloacetate (M00011)
  Leucine biosynthesis, 2-oxoisovalerate => 2-oxoisocaproate (M00432)
  Pyruvate oxidation, pyruvate => acetyl-CoA (M00307)

[Related pathways]
  Citrate cycle (TCA cycle); Arginine biosynthesis; Alanine, aspartate and glutamate metabolism; Glycine, serine and threonine metabolism; Cysteine and methionine metabolism; Valine, leucine and isoleucine biosynthesis; Lysine biosynthesis; Lysine degradation; Pyruvate metabolism; Propanoate metabolism; Methane metabolism
